Pathway: Carbapenem biosynthesis - Rhodococcus sp. DK17
KEGG pathway rhdk00332
Organism: Rhodococcus sp. DK17 (Prokaryotes > Bacteria > Actinomycetota > Rhodococcus)
Derived from the reference map by orthology, which does not show that the pathway is active here.
Only part of this genome's gene assignments is listed here.
Class: Metabolism > Biosynthesis of other secondary metabolites

Reactions:
  L-Glutamate => L-Glutamyl 5-phosphate. ATP + L-Glutamate <=> ADP + L-Glutamyl 5-phosphate (R00239, EC 2.7.2.11). Catalysed by glutamate 5-kinase: proB (PST05_06720).
